Organism: Escherichia coli APEC O1
Category: Metabolite Pathway / Metabolic

## Summary
Palmitate is synthesized by stepwise condensation of C2 units to a growing acyl chain. Each elongation cycle results in the addition of two carbons to the acyl chain, and consists of four separate reactions. The pathway starts with acetyl-CoA interacting with hydrogen carbonate through an ATP driven acetyl-CoA carboxylase resulting in a phosphate, an ADP , a hydrogen ion and a malonyl-CoA. The latter compound interacts with a holo-[acp] through a malonyl-CoA-ACP transacylase resulting in a CoA and a malonyl-[acp]. This compound interacts with hydrogen ion, acetyl-CoA through a KASIII resulting in a CoA, carbon dioxide and an acetoacetyl-[acp]. The latter compound interacts with a hydrogen ion through a NADPH driven 3-oxoacyl-[acyl-carrier-protein] reductase resulting in an NADP and a (R) 3-Hydroxybutanoyl-[acp](1). This compound is then dehydrated by a 3-hydroxyacyl-[acyl-carrier-protein] dehydratase resulting in the release of water and a crotonyl-[acp](2). The crotonyl-[acp] interacts with a hydrogen ion through a NADH enoyl-[acyl-carrier-protein] reductase(NAD) resulting in NAD and a butyryl-[acp](3). The butyryl-[acp] interacts with a hydrogen ion, a malonyl-[acp] through a KASI resulting in a holo-[acp],carbon dioxide and a 3-oxo-hexanoyl-[acp](4). The 3-oxo-hexanoyl-[acp] interacts with a hydrogen ion through a NADPH driven 3-oxoacyl-[acyl-carrier-protein] reductase resulting in an NADP and a (R) 3-Hydroxyhexanoyl-[acp](1). This compound is then dehydrated by a 3-hydroxyacyl-[acyl-carrier-protein] dehydratase resulting in the release of water and a trans hex-2-enoyl-[acp](2). The trans hex-2-enoyl-[acp] interacts with a hydrogen ion through a NADH enoyl-[acyl-carrier-protein] reductase(NAD) resulting in NAD and a hexanoyl-[acp](3). The hexanoyl-[acp] interacts with a hydrogen ion, a malonyl-[acp] through a KASI resulting in a holo-[acp],carbon dioxide and a 3-oxo-octanoyl-[acp](4). The 3-oxo-octanoyl-[acp] interacts with a hydrogen ion through a NADPH driven 3-oxoacyl-[acyl-carrier-protein] reductase resulting in an NADP and a (R) 3-Hydroxyoctanoyl-[acp](1). This compound is then dehydrated by a 3-hydroxyacyl-[acyl-carrier-protein] dehydratase resulting in the release of water and a trans oct-2-enoyl-[acp](2). The trans oct-2-enoyl-[acp] interacts with a hydrogen ion through a NADH enoyl-[acyl-carrier-protein] reductase(NAD) resulting in NAD and a octanoyl-[acp](3). The octanoyl-[acp] interacts with a hydrogen ion, a malonyl-[acp] through a KASI resulting in a holo-[acp],carbon dioxide and a 3-oxo-decanoyl-[acp](4). The 3-oxo-decanoyl-[acp] interacts with a hydrogen ion through a NADPH driven 3-oxoacyl-[acyl-carrier-protein] reductase resulting in an NADP and a (R) 3-Hydroxydecanoyl-[acp](1). This compound is then dehydrated by a 3-hydroxyacyl-[acyl-carrier-protein] dehydratase resulting in the release of water and a trans-delta2-decenoyl-[acp](2). The a trans-delta2-decenoyl-[acp] interacts with a hydrogen ion through a NADH enoyl-[acyl-carrier-protein] reductase(NAD) resulting in NAD and a decanoyl-[acp](3). The decanoyl-[acp] interacts with a malonyl-[acp] through a KASI resulting in a holo-[acp],carbon dioxide and a 3-oxo-dodecanoyl-[acp](4). The 3-oxo-dodecanoyl-[acp ]interacts with a hydrogen ion through a NADPH driven 3-oxoacyl-[acyl-carrier-protein] reductase resulting in an NADP and a (R) 3-Hydroxydodecanoyl-[acp](1). This compound is then dehydrated by a 3-hydroxyacyl-[acyl-carrier-protein] dehydratase resulting in the release of water and a trans dodec-2-enoyl-[acp](2). The trans dodec-2-enoyl-[acp] interacts with a hydrogen ion through a NADH enoyl-[acyl-carrier-protein] reductase(NAD) resulting in NAD and a dodecanoyl-[acp](3). This compound can either react with water spontaneously resulting in a hydrogen ion, a holo-[acp] and a dodecanoic acid or it interacts with a hydrogen ion, a malonyl-[acp] through a KASI resulting in a holo-[acp],carbon dioxide and a 3-oxo-myristoyl-[acp](4). The 3-oxo-myristoyl-[acp] interacts with a hydrogen ion through a NADPH driven 3-oxoacyl-[acyl-carrier-protein] reductase resulting in an NADP and a (3R) 3-Hydroxymyristoyl-[acp](1). This compound is then dehydrated by a 3-hydroxyacyl-[acyl-carrier-protein] dehydratase resulting in the release of water and a trans tetradec-2-enoyl-[acp](2). This compound interacts with a hydrogen ion, through a NADH-driven KASI resulting in a NAD and a myristoyl-[acp]. Myristoyl-[acp] with a hydrogen ion, a malonyl-[acp] through a KASI resulting in a holo-[acp],carbon dioxide and a 3-oxo-palmitoyl-[acp](4). The 3-oxo-palmitoyl-[acp] interacts with a hydrogen ion through a NADPH driven 3-oxoacyl-[acyl-carrier-protein] reductase resulting in an NADP and a (3R) 3-Hydroxypalmitoyl-[acp](1). This compound is then dehydrated by a 3-hydroxyacyl-[acyl-carrier-protein] dehydratase resulting in the release of water and a trans hexadecenoyl-[acp](2). The trans hexadecenoyl-[acp] interacts with a hydrogen ion through a NADH enoyl-[acyl-carrier-protein] reductase(NAD) resulting in NAD and a palmitoyl-[acp](3). Palmitoyl then reacts with water spontaneously resulting in a hydrogen ion, a holo-[acp] and palmitic acid. No integral membrane protein required for long chain fatty acid uptake has been identified in E. coli. The transport of long chain fatty acids across the cytoplasmic membrane is dependent on fatty acyl-CoA synthetase. An energised membrane is necessary for fatty acid transport and it has been suggested that uncharged fatty acids flip across the inner membrane by diffusion.

## References
PMID 1355089, PMID 9339543, PMID 9278503, PMID 3040739

Pathway: Palmitate Biosynthesis 2 (SMP0565680)